Thiamine metabolism in Liquorilactobacillus ghanensis DSM 18630
Subsystem of Lactobacillus ghanensis DSM 18630 (Tjmoutinho/Lactobacillus), a genome-scale metabolic model of Liquorilactobacillus ghanensis DSM 18630. It holds 5 reactions and 4 genes.
The model file names no subsystems; reactions are grouped by the subsystem or pathway that their identifiers have in BiGG, VMH, KEGG or MetaCyc, so a group may be only a fragment of its pathway.

- ATP + Thiamin <-> AMP + TPP + H+ in the cytosol. ATP:thiamine diphosphotransferase (EC 2.7.6.2), encoded by 1423750_._3_._peg_._77.
- ATP + H+ + Thiamine phosphate <-> ADP + TPP in the cytosol. ATP:thiamin-phosphate phosphotransferase (EC 2.7.4.16), encoded by 1423750_._3_._peg_._2069.
- H2O + Thiamin -> H+ + Toxopyrimidine + 4-Methyl-5--2-hydroxyethyl-thiazole in the cytosol. Thiamin hydrolase (EC 3.5.99.2), encoded by 1423750_._3_._peg_._1859.
- ATP + Toxopyrimidine <-> ADP + H+ + 4-Amino-5-phosphomethyl-2-methylpyrimidine in the cytosol. ATP:4-amino-5-hydroxymethyl-2-methylpyrimidine 5-phosphotransferase (EC 2.7.1.49), encoded by 1423750_._3_._peg_._1798.
- ATP + H+ + 4-Amino-5-phosphomethyl-2-methylpyrimidine <-> ADP + 4-Amino-2-methyl-5-diphosphomethylpyrimidine in the cytosol. ATP:4-amino-2-methyl-5-phosphomethylpyrimidine phosphotransferase (EC 2.7.4.7), encoded by 1423750_._3_._peg_._1798.